1496.3066.PATRIC.KEGGprot.bhi (csbl/cdifficile_diet_interactions): Drug metabolism - other enzymes
Organism: an organism or community that the file does not name
8 reactions and 13 genes.
The model file names no subsystems; reactions are grouped by the subsystem or pathway that their identifiers have in BiGG, VMH, KEGG or MetaCyc, so a group may be only a fragment of its pathway.
The model names genes by KEGG entries, such as cdf:CD630_24380. These are probably homologs, not this organism's own genes.

1. 5'-deoxy-5-fluorocytidine aminohydrolase, EC 3.5.4.5
   5'-Deoxy-5-fluorocytidine + H2O + H+ ⇌ Doxifluridine + NH3  (cytosol)
   Genes: cdf:CD630_24380

2. 5,6-dihydro-5-fluorouracil amidohydrolase, EC 3.5.2.2
   5-Fluorodihydrouracil + H2O ⇌ 2-Fluoro-3-ureidopropionic acid + H+  (cytosol)
   Genes: cdf:CD630_20830 or cdf:CD630_31780

3. ATP:5-fluorouridine 5'-phosphotransferase, EC 2.7.1.48
   5-Fluorouridine + ATP ⇌ 5-Fluorouridine monophosphate + ADP + H+  (cytosol)
   Genes: ial:IALB_0134 or cdc:CD196_0498

4. 6-Methylthiopurine 5'-Monophosphate Ribonucleotide:Diphosphate Phospho-D-Ribosyltransferase, EC 2.4.2.8
   6-Methylmercaptopurine + PRPP ⇌ 6-Methylthioinosine-5'-monophosphate + PPi + H+  (cytosol)
   Genes: cdc:CD196_3045 or cdf:CD630_26910

5. 6-Thioinosine 5'-Monophosphate:Diphosphate Phospho-D-Ribosyltransferase, EC 2.4.2.8
   Mercaptopurine + PRPP ⇌ 6-Thioinosine 5'-monophosphate + PPi + H+  (cytosol)
   Genes: cdc:CD196_3045 or cdf:CD630_26910

6. 6-thioinosine 5'-monophosphate:NAD+ oxidoreductase, EC 1.1.1.205
   6-Thioinosine 5'-monophosphate + H2O + NAD ⇌ 6-Thioxanthine 5'-monophosphate + NADH + H+  (cytosol)
   Genes: nir:NSED_00660 or cdf:CD630_23350 or mfs:MFS40622_0148 or mru:mru_1208 or mka:MK1600

7. 6-Thioxanthine 5'-Monophosphate:L-Glutamine Amido-Ligase (Amp-Forming), EC 6.3.5.2
   H2O + ATP + L-Glutamine + 6-Thioxanthine 5'-monophosphate ⇌ 6-Thioguanosine monophosphate + PPi + AMP + L-Glutamate + 3 H+  (cytosol)
   Genes: cdf:CD630_01980

8. 6-Thioguanosine Monophosphate:Diphosphate Phospho-D-Ribosyltransferase, EC 2.4.2.8
   Thioguanine + PRPP ⇌ PPi + H+ + 6-Thioguanosine monophosphate  (cytosol)
   Genes: cdc:CD196_3045 or cdf:CD630_26910